BV (cumbof/muODE): beta-D-glucuronide and D-glucuronate degradation
Organism: an organism or community that the file does not name
8 reactions and 8 genes.

reaction | equation | compartment | EC | gene rule | PMID
D-Galacturonate aldose-ketose-isomerase | D-Galacturonate ⇌ D-Tagaturonate | cytosol | 5.3.1.12 | CP000139_1_3104 | -
D-Galacturonate aldose-ketose-isomerase | galacturonate ⇌ D-Tagaturonate | cytosol | 5.3.1.12 | CP000139_1_3104 | -
beta-D-glucuronoside glucuronosohydrolase | H2O + Luteolin 7-O-[beta-D-glucuronosyl-(1->2)-beta-D-glucuronide]-4'-O-beta-D- glucuronide → Glucuronate + Luteolin 7-O-beta-D-diglucuronide | cytosol | 3.2.1.31 | CP000139_1_1170 or CP000139_1_168 or CP000139_1_1817 or CP000139_1_2175 or CP000139_1_2940 or CP000139_1_3875 or CP000139_1_4161 | -
D-glucuronate aldose-ketose-isomerase | Glucuronate ⇌ D-Fructuronate | cytosol | 5.3.1.12 | CP000139_1_3104 | -
D-glucuronate aldose-ketose-isomerase | beta-D-Glucuronic acid ⇌ D-Fructuronate | cytosol | 5.3.1.12 | CP000139_1_3104 | -
SN38 glucuronide glucuronosohydrolase | H2O + SN-38G → Glucuronate + SN-38 | cytosol | 3.2.1.31 | CP000139_1_1170 or CP000139_1_168 or CP000139_1_1817 or CP000139_1_2175 or CP000139_1_2940 or CP000139_1_3875 or CP000139_1_4161 | -
beta-D-glucuronoside glucuronosohydrolase | H2O + Luteolin 7-O-[beta-D-glucuronosyl-(1->2)-beta-D-glucuronide]-4'-O-beta-D- glucuronide → Luteolin 7-O-beta-D-diglucuronide + beta-D-Glucuronic acid | cytosol | 3.2.1.31 | CP000139_1_1170 or CP000139_1_168 or CP000139_1_1817 or CP000139_1_2175 or CP000139_1_2940 or CP000139_1_3875 or CP000139_1_4161 | -
SN38 glucuronide glucuronosohydrolase | H2O + SN-38G → SN-38 + beta-D-Glucuronic acid | cytosol | 3.2.1.31 | CP000139_1_1170 or CP000139_1_168 or CP000139_1_1817 or CP000139_1_2175 or CP000139_1_2940 or CP000139_1_3875 or CP000139_1_4161 | -

Genes: CP000139_1_3104, CP000139_1_1170, CP000139_1_168, CP000139_1_1817, CP000139_1_2175, CP000139_1_2940, CP000139_1_3875, CP000139_1_4161